712430.0 (lanl/friendlyNets), a genome-scale metabolic model of Peptoniphilus sp. oral taxon 375: subsystems with one or two reactions
The model file names no subsystems; reactions are grouped by the subsystem or pathway that their identifiers have in BiGG, VMH, KEGG or MetaCyc, so a group may be only a fragment of its pathway.

1. Isochorismate pyruvate-hydrolase, EC 3.3.2.1
   H2O + Isochorismate => Pyruvate + 2,3-Dihydroxy-2,3-dihydrobenzoate  (cytosol)
   Genes: MBS4871779.1
Subsystem: Biosynthesis of siderophore group nonribosomal peptides

1. (S)-3-Hydroxybutanoyl-CoA:NADP+ oxidoreductase, EC 1.1.1.157
   NADP + (S)-3-Hydroxybutyryl-CoA <=> NADPH + Acetoacetyl-CoA + H+  (cytosol)
   Genes: MBS4872400.1
Subsystem: Benzoate degradation

1. (3R)-3-Hydroxybutanoyl-CoA hydro-lyase, EC 4.2.1.55
   (R)-3-Hydroxybutanoyl-CoA <=> Crotonyl-CoA + H2O  (cytosol)
   Genes: MBS4872399.1 or MBS4871975.1
2. Formate:NAD+ oxidoreductase, EC 1.17.1.9, 1.2.1.2
   NAD + Formate => NADH + CO2  (cytosol)
   Genes: MBS4872144.1
Subsystem: Glyoxylate and dicarboxylate metabolism

1. UDP-glucose:NAD+ 6-oxidoreductase, EC 1.1.1.22
   2 NAD + H2O + UDP-glucose <=> 2 NADH + UDPglucuronate + 3 H+  (cytosol)
   Genes: MBS4872285.1
Subsystem: Pentose and glucuronate interconversions

1. diphosphate phosphohydrolase, EC 3.6.1.1
   H2O + PPi => 2 Phosphate + H+  (cytosol)
   Genes: MBS4871882.1
Subsystem: (aminomethyl)phosphonate degradation

1. ATP:acetate phosphotransferase, EC 2.7.2.1, 2.7.2.15
   ATP + Acetate <=> Acetylphosphate + ADP  (cytosol)
   Genes: MBS4871265.1
2. acetyl-CoA:phosphate acetyltransferase, EC 2.3.1.8
   Phosphate + Acetyl-CoA <=> CoA + Acetylphosphate  (cytosol)
   Genes: MBS4872023.1
Subsystem: Taurine and hypotaurine metabolism

1. L-Histidinol-phosphate phosphohydrolase, EC 3.1.3.15
   L-histidinol-phosphate + H2O => L-Histidinol + Phosphate  (cytosol)
   Genes: MBS4871576.1
2. Imidazole acetaldehyde:NAD+ oxidoreductase, EC 1.2.1.3
   Imidazole acetaldehyde + H2O + NAD => 4-Imidazoleacetate + NADH + 2 H+  (cytosol)
   Genes: MBS4872431.1 or MBS4871586.1
Subsystem: Histidine metabolism

1. acetaldehyde:NAD+ oxidoreductase (CoA-acetylating), EC 1.2.1.10
   NAD + CoA + Acetaldehyde <=> NADH + Acetyl-CoA + H+  (cytosol)
   Genes: MBS4872148.1 or MBS4872157.1 or MBS4872148.1 or MBS4872157.1
Subsystem: Phenylalanine metabolism

1. UDP-N-acetyl-D-mannosamine:N-acetyl-beta-D-glucosaminyldiphosphoundecaprenol beta-1,4-N-acetylmannosaminyltransferase, EC 2.4.1.187
   UDP-N-acetyl-D-mannosamine + Undecaprenyl diphospho N-acetyl-glucosamine <=> N-Acetyl-beta-D-mannosaminyl-1,4-N-acetyl-D- glucosaminyldiphosphoundecaprenol + UDP  (cytosol)
   Genes: MBS4871901.1
Subsystem: poly(ribitol phosphate) wall teichoic acid biosynthesis I (B. subtilis)

1. (5-Glutamyl)-peptide:amino-acid 5-glutamyltransferase, EC 2.3.2.2
   L-3-Cyanoalanine + L-Glutamate <=> gamma-Glutamyl-beta-cyanoalanine + H2O  (cytosol)
   Genes: MBS4872655.1
Subsystem: Cyanoamino acid metabolism

1. ATP:D-tagatose-6-phosphate 1-phosphotransferase, EC 2.7.1.11, 2.7.1.144, 2.7.1.56
   D-Tagatose 6-phosphate + ATP => D-Tagatose 1,6-biphosphate + ADP + H+  (cytosol)
   Genes: MBS4871659.1
Subsystem: Galactose metabolism

1. Butanoyl-CoA:acetate CoA-transferase, EC 2.8.3.8
   Butyryl-CoA + Acetate <=> Butyrate + Acetyl-CoA  (cytosol)
   Genes: MBS4871620.1 or MBS4871619.1
Subsystem: Butanoate metabolism

1. D-sorbitol-6-phosphate:NAD 2-oxidoreductase, EC 1.1.1.140
   Sorbitol 6-phosphate + NAD <=> NADH + H+ + D-fructose-6-phosphate  (cytosol)
   Genes: MBS4872299.1
Subsystem: Fructose and mannose metabolism

1. L-Proline:tRNA(Pro) ligase (AMP-forming), EC 6.1.1.15
   tRNA(Pro) + ATP + L-Proline => L-Prolyl-tRNA(Pro) + PPi + AMP + 2 H+  (cytosol)
   Genes: MBS4872552.1
Subsystem: Aminoacyl-tRNA biosynthesis

1. Farnesyl diphosphate:Isopentenyl diphosphate farnesyl cistransferase, EC 2.5.1.-
   Farnesyldiphosphate + Isopentenyldiphosphate => trans,trans,cis-Geranylgeranyl diphosphate + PPi + H+  (cytosol)
   Genes: MBS4871306.1
Subsystem: rubber biosynthesis

1. Malonyl-CoA:[acyl-carrier-protein] S-malonyltransferase, EC 2.3.1.39, 2.3.1.85, 2.3.1.86
   Malonyl-CoA + H+ + ACP <=> Malonyl-acyl-carrierprotein- + CoA  (cytosol)
   Genes: MBS4871269.1
2. acetyl-CoA:[acyl-carrier-protein] S-acetyltransferase, EC 2.3.1.179, 2.3.1.180, 2.3.1.38
   Acetyl-CoA + ACP <=> Acetyl-ACP + CoA  (cytosol)
   Genes: MBS4871269.1
Subsystem: Fatty acid biosynthesis

1. Phosphoenolpyruvate:glycerone phosphotransferase, EC 2.7.1.121
   Glycerone + Phosphoenolpyruvate <=> Pyruvate + Glycerone-phosphate  (cytosol)
   Genes: MBS4871657.1
Subsystem: glycerol degradation V

1. S-adenosyl-L-methionine:uroporphyrinogen-III C-methyltransferase, EC 2.1.1.107
   S-Adenosyl-L-methionine + UroporphyrinogenIII <=> Precorrin 1 + S-Adenosyl-homocysteine + H+  (cytosol)
   Genes: MBS4872421.1
2. S-adenosyl-L-methionine:precorrin-1 C-methyltransferase, EC 2.1.1.107
   S-Adenosyl-L-methionine + Precorrin 1 <=> Precorrin 2 + S-Adenosyl-homocysteine  (cytosol)
   Genes: MBS4872421.1
Subsystem: adenosylcobalamin biosynthesis II (aerobic)

1. alanine racemase, EC 5.1.1.1
   L-Alanine <=> D-Alanine  (cytosol)
   Genes: MBS4872191.1 or MBS4871274.1
2. D-AlanineD-Alanine ligase (ADP-forming), EC 6.3.2.4
   ATP + 2 D-Alanine => ADP + Phosphate + H+ + Ala-Ala  (cytosol)
   Genes: MBS4872439.1
Subsystem: D-Alanine metabolism

1. ATP:thiamine diphosphotransferase, EC 2.7.6.2
   Thiamin + ATP => TPP + AMP + H+  (cytosol)
   Genes: MBS4871453.1
2. 1-Deoxy-D-xylulose-5-phosphate pyruvate-lyase (carboxylating), EC 2.2.1.7
   Pyruvate + H+ + Glyceraldehyde3-phosphate => CO2 + 1-deoxy-D-xylulose5-phosphate  (cytosol)
Subsystem: Thiamine metabolism

1. dihydronicotinamide adenine dinucleotide-coenzyme Q reductase, EC 1.6.5.2, 1.6.5.3, 1.6.5.9
   Ubiquinone-8 + NADH + H+ => Ubiquinol-8 + NAD  (cytosol)
   Genes: MBS4872637.1
Subsystem: aerobic respiration I (cytochrome c)

1. succinyl-CoA:acetoacetate CoA-transferase, EC 2.8.3.5
   Succinyl-CoA + Acetoacetate <=> Succinate + Acetoacetyl-CoA  (cytosol)
   Genes: MBS4871620.1 and MBS4871619.1
Subsystem: Synthesis and degradation of ketone bodies

1. geranylgeranyl-diphosphate:isopentenyl-diphosphate transtransferase, EC 2.5.1.81
   Geranylgeranyl diphosphate + Isopentenyldiphosphate => pendp + PPi + H+  (cytosol)
   Genes: MBS4872501.1
Subsystem: ophiobolin F biosynthesis

1. UDP-N-acetyl-D-glucosamine:undecaprenyl-phosphate N-acetyl-D-glucosamine phosphotransferase, EC 2.7.8.33
   UDP-N-acetylglucosamine + Undecaprenylphosphate <=> UMP + Undecaprenyl diphospho N-acetyl-glucosamine  (cytosol)
   Genes: MBS4871559.1
Subsystem: enterobacterial common antigen biosynthesis

1. dTDP-6-deoxy-L-mannose:NADP+ 4-oxidoreductase, EC 1.1.1.133
   dTDP-rhamnose + NADP <=> dTDP-4-oxo-L-rhamnose + NADPH + H+  (cytosol)
   Genes: MBS4871863.1
Subsystem: Streptomycin biosynthesis

1. 3-aminopropanal:NAD+ oxidoreductase, EC 1.2.1.-, 1.2.1.19, 1.2.1.3
   beta-Alanine + NADH + 2 H+ <=> 3-Aminopropanal + H2O + NAD  (cytosol)
   Genes: MBS4872431.1 or MBS4871586.1
Subsystem: beta-Alanine metabolism

1. (R)-3-Hydroxytetradecanoly-[acyl-carrier-protein]:UDP-N-acetyl-glucosamine 3-O-(3-hydroxytetradecanoyl)transferase, EC 2.3.1.129
   HMA + UDP-N-acetylglucosamine + H+ => UDP-3-O-(beta-hydroxymyristoyl)-N-acetylglucosamine + ACP  (cytosol)
   Genes: MBS4871269.1
Subsystem: Lipopolysaccharide biosynthesis

1. acyl-[acyl-carrier-protein] synthetase  (n-C10:0), EC 6.2.1.20
   Decanoate + ATP + ACP => Decanoyl-ACP + PPi + AMP + H+  (cytosol)
   Genes: MBS4871269.1
Subsystem: 9-decynoate biosynthesis

1. ATP:Sedoheptulose 7-phosphate 1-phosphotransferase, EC 2.7.1.11
   ATP + Sedoheptulose7-phosphate => ADP + H+ + Sedoheptulose 1,7-bisphosphate  (cytosol)
   Genes: MBS4871659.1
Subsystem: sedoheptulose bisphosphate bypass

1. S-methyl-5'-thioadenosine amidohydrolase, EC 3.5.4.31
   H2O + H+ + 5-Methylthioadenosine => 5'-Deoxy-5'-methylthioinosine + NH3  (cytosol)
   Genes: MBS4872013.1 or MBS4872013.1
Subsystem: S-methyl-5'-thioadenosine degradation III

1. tungstate transport via ABC system (periplasm), EC 7.3.2.g
   tungstate [extracellular space] + H2O [cytosol] + ATP [cytosol] => tungstate [cytosol] + ADP [cytosol] + Phosphate [cytosol] + H+ [cytosol]
   Genes: MBS4872133.1 or MBS4872132.1
Subsystem: bis(tungstenpterin) cofactor biosynthesis

1. rxn43581_c0, EC 1.17.7.3
   Oxidized-flavodoxins + H2O + 1-Hydroxy-2-methyl-2-butenyl 4-diphosphate <=> Reduced-flavodoxins + 2 H+ + 2-C-methyl-D-erythritol2-4-cyclodiphosphate  (cytosol)
   Genes: MBS4871309.1
Subsystem: methylerythritol phosphate pathway I

1. 2-Oxo-4-methyl-3-carboxypentanoate decarboxylation
   2-isopropyl-3-oxosuccinate + H+ => 4MOP + CO2  (cytosol)
Subsystem: Valine, leucine and isoleucine biosynthesis

1. rxn02989
   2-Amino-3-carboxymuconate semialdehyde => H2O + Quinolinate  (cytosol)
Subsystem: Tryptophan metabolism

1. RXN-8243
   H2O2 + 2-Oxo-6-aminocaproate => 5-Aminopentanoate + H2O + CO2  (cytosol)
Subsystem: L-lysine degradation VII

1. hydrogen-sulfide:NADP+ oxidoreductase, EC 1.8.1.2, 1.8.2.2
   3 NADPH + 3 H+ + Sulfite => 3 H2O + 3 NADP + H2S  (cytosol)
2. rxn40040_c0
   5 H2O + 8 Cytochrome c3+ + H2S2O3 => 2 Sulfate + 11 H+ + 8 Cytochrome c2+  (cytosol)
Subsystem: Sulfur metabolism

1. rxn48543_c0
   Cobalt-factor III + A(H2) => Cobalt-precorrin 3 + an oxidized electron carrier  (cytosol)
Subsystem: adenosylcobalamin biosynthesis I (anaerobic)

1. rxn46249_c0
   3 H2O + H2S2O3 + 2 an oxidized electron carrier => 3 H+ + 2 Sulfite + 2 A(H2)  (cytosol)
Subsystem: dissimilatory sulfate reduction II (to thiosulfate)

1. coupling factors (F0, F1 and CF1), EC 3.6.3.14, 7.1.2.2
   ADP [cytosol] + Phosphate [cytosol] + 4 H+ [extracellular space] => H2O [cytosol] + ATP [cytosol] + 3 H+ [cytosol]
Subsystem: ATP biosynthesis